biotin biosynthesis I in an organism or community that the file does not name
Subsystem of bin27.mdl (vicru93/Community-scale-metabolic-modelling-in-AD), a genome-scale metabolic model of an organism or community that the file does not name. It holds 5 reactions and 8 genes.
The model file names no subsystems; reactions are grouped by the subsystem or pathway that their identifiers have in BiGG, VMH, KEGG or MetaCyc, so a group may be only a fragment of its pathway.

reaction | equation | compartment | EC | gene rule | PMID
3-oxo-glutaryl-[acp] methyl ester synthase | Malonyl-acyl-carrierprotein- + Malonyl-acp-methyl-ester <-> CO2 + ACP + 3-Ketoglutaryl-ACP-methyl-ester | cytosol | - | bin27.fa_assembly.RAST.CDS.897_mRNA and bin27.fa_assembly.RAST.CDS.645 and bin27.fa_assembly.RAST.CDS.645_mRNA and bin27.fa_assembly.RAST.CDS.897 | -
3-oxo-glutaryl-[acp] methyl ester reductase | NADPH + H+ + 3-Ketoglutaryl-ACP-methyl-ester <-> NADP + 3-Hydroxyglutaryl-ACP-methyl-ester | cytosol | 1.1.1.100 | bin27.fa_assembly.RAST.CDS.1346 | -
RXN-11477 | 3-Hydroxyglutaryl-ACP-methyl-ester -> H2O + Enoylglutaryl-ACP-methyl-esters | cytosol | 4.2.1.59 | bin27.fa_assembly.RAST.CDS.10 | -
3-oxo-pimeloyl-[acp] methyl ester reductase | NADPH + H+ + 3-Ketopimeloyl-ACP-methyl-esters <-> NADP + 3-hydroxypimeloyl-ACP-methyl-esters | cytosol | 1.1.1.100 | (bin27.fa_assembly.RAST.CDS.859_mRNA and bin27.fa_assembly.RAST.CDS.859) or bin27.fa_assembly.RAST.CDS.1346 | -
RXN-11481 | 3-hydroxypimeloyl-ACP-methyl-esters -> H2O + Enoylpimeloyl-ACP-methyl-esters | cytosol | 4.2.1.59 | bin27.fa_assembly.RAST.CDS.10 | -

Genes: bin27.fa_assembly.RAST.CDS.1346, bin27.fa_assembly.RAST.CDS.897_mRNA, bin27.fa_assembly.RAST.CDS.645, bin27.fa_assembly.RAST.CDS.645_mRNA, bin27.fa_assembly.RAST.CDS.897, bin27.fa_assembly.RAST.CDS.859_mRNA, bin27.fa_assembly.RAST.CDS.859, bin27.fa_assembly.RAST.CDS.10